Model Exported from COBRA Toolbox (SysBioChalmers/workshops): Reactions with no subsystem (part 7 of 12)
Organism: Saccharomyces cerevisiae S288C
2249 reactions and 700 genes.

1281. isa triglyceride for TAG (1-18:1, 2-18:1, 3-18:0)
   triglyceride (1-18:1, 2-18:1, 3-18:0) → 0.703704 triglyceride  (endoplasmic reticulum membrane)

1282. LPC phospholipase B (18:1), ER membrane
   H2O + 1-acylglycerophosphocholine (18:1) → H+ + oleate + sn-glycero-3-phosphocholine  (endoplasmic reticulum membrane)
   Genes: NTE1

1283. diacylglycerol acyltransferase (1-18:1, 2-16:1, 3-18:1), ER membrane
   oleoyl-CoA + diglyceride (1-18:1, 2-16:1) → CoA + triglyceride (1-18:1, 2-16:1, 3-18:1)  (endoplasmic reticulum membrane)
   Genes: ARE1 or ARE2 or DGA1

1284. DAG kinase (1-18:1, 2-16:1), ER membrane
   diglyceride (1-18:1, 2-16:1) + CTP → H+ + phosphatidate (1-18:1, 2-16:1) + CDP  (endoplasmic reticulum membrane)
   Genes: DGK1

1285. CDP-diacylglycerol synthase (1-18:1, 2-16:1), ER membrane
   H+ + phosphatidate (1-18:1, 2-16:1) + CTP ⇌ diphosphate + CDP-diacylglycerol (1-18:1, 2-16:1)  (endoplasmic reticulum membrane)
   Genes: CDS1

1286. PS synthase (1-18:1, 2-16:1), ER membrane
   CDP-diacylglycerol (1-18:1, 2-16:1) + L-serine → H+ + CMP + phosphatidyl-L-serine (1-18:1, 2-16:1)  (endoplasmic reticulum membrane)
   Genes: CHO1

1287. isa phosphatidyl-L-serine for PS (1-18:1, 2-16:1)
   phosphatidyl-L-serine (1-18:1, 2-16:1) → 0.689655 phosphatidyl-L-serine  (endoplasmic reticulum membrane)

1288. PI synthase (1-18:1, 2-16:1), ER membrane
   CDP-diacylglycerol (1-18:1, 2-16:1) + myo-inositol → H+ + CMP + 1-phosphatidyl-1D-myo-inositol (1-18:1, 2-16:1)  (endoplasmic reticulum membrane)
   Genes: PIS1

1289. ethanolaminephosphotransferase (1-18:1, 2-16:1), ER membrane
   diglyceride (1-18:1, 2-16:1) + CDP-ethanolamine → H+ + CMP + phosphatidylethanolamine (1-18:1, 2-16:1)  (endoplasmic reticulum membrane)
   Genes: EPT1

1290. PE methyltransferase (1-18:1, 2-16:1), ER membrane
   S-adenosyl-L-methionine + phosphatidylethanolamine (1-18:1, 2-16:1) → H+ + S-adenosyl-L-homocysteine + phosphatidyl-N-methylethanolamine (1-18:1, 2-16:1)  (endoplasmic reticulum membrane)
   Genes: CHO2 or OPI3

1291. phosphatidyl-N-methylethanolamine methyltransferase (1-18:1, 2-16:1), ER membrane
   S-adenosyl-L-methionine + phosphatidyl-N-methylethanolamine (1-18:1, 2-16:1) → H+ + S-adenosyl-L-homocysteine + phosphatidyl-N,N-dimethylethanolamine (1-18:1, 2-16:1)  (endoplasmic reticulum membrane)
   Genes: OPI3

1292. phosphatidyl-N,N-dimethylethanolamine methyltransferase (1-18:1, 2-16:1), ER membrane
   S-adenosyl-L-methionine + phosphatidyl-N,N-dimethylethanolamine (1-18:1, 2-16:1) → H+ + S-adenosyl-L-homocysteine + phosphatidylcholine (1-18:1, 2-16:1)  (endoplasmic reticulum membrane)
   Genes: OPI3

1293. PC phospholipase B (1-18:1, 2-16:1), ER membrane
   H2O + phosphatidylcholine (1-18:1, 2-16:1) → H+ + palmitoleate + 1-acylglycerophosphocholine (18:1)  (endoplasmic reticulum membrane)
   Genes: NTE1

1294. isa phosphatidylcholine for PC (1-18:1, 2-16:1)
   phosphatidylcholine (1-18:1, 2-16:1) → 0.7 phosphatidylcholine  (endoplasmic reticulum membrane)

1295. isa phosphatidylethanolamine for PE (1-18:1, 2-16:1)
   phosphatidylethanolamine (1-18:1, 2-16:1) → 0.684211 phosphatidylethanolamine  (endoplasmic reticulum membrane)

1296. cholinephosphotransferase (1-18:1, 2-16:1), ER membrane
   diglyceride (1-18:1, 2-16:1) + CDP-choline → H+ + CMP + phosphatidylcholine (1-18:1, 2-16:1)  (endoplasmic reticulum membrane)
   Genes: EPT1 or CPT1

1297. 1-acyl-sn-glycerol-3-phosphate acyltransferase (1-18:1, 2-18:1), ER membrane
   oleoyl-CoA + 1-acyl-sn-glycerol 3-phosphate (18:1) → CoA + phosphatidate (1-18:1, 2-18:1)  (endoplasmic reticulum membrane)
   Genes: SLC1 or ALE1

1298. PA phosphatase (1-18:1, 2-18:1), ER membrane
   H2O + phosphatidate (1-18:1, 2-18:1) → phosphate + diglyceride (1-18:1, 2-18:1)  (endoplasmic reticulum membrane)
   Genes: PAH1

1299. diacylglycerol acyltransferase (1-18:1, 2-18:1, 3-18:1), ER membrane
   oleoyl-CoA + diglyceride (1-18:1, 2-18:1) → CoA + triglyceride (1-18:1, 2-18:1, 3-18:1)  (endoplasmic reticulum membrane)
   Genes: ARE1 or ARE2 or DGA1

1300. DAG kinase (1-18:1, 2-18:1), ER membrane
   diglyceride (1-18:1, 2-18:1) + CTP → H+ + phosphatidate (1-18:1, 2-18:1) + CDP  (endoplasmic reticulum membrane)
   Genes: DGK1

1301. CDP-diacylglycerol synthase (1-18:1, 2-18:1), ER membrane
   H+ + phosphatidate (1-18:1, 2-18:1) + CTP ⇌ diphosphate + CDP-diacylglycerol (1-18:1, 2-18:1)  (endoplasmic reticulum membrane)
   Genes: CDS1

1302. PS synthase (1-18:1, 2-18:1), ER membrane
   CDP-diacylglycerol (1-18:1, 2-18:1) + L-serine → H+ + CMP + phosphatidyl-L-serine (1-18:1, 2-18:1)  (endoplasmic reticulum membrane)
   Genes: CHO1

1303. isa phosphatidyl-L-serine for PS (1-18:1, 2-18:1)
   phosphatidyl-L-serine (1-18:1, 2-18:1) → 0.724138 phosphatidyl-L-serine  (endoplasmic reticulum membrane)

1304. PI synthase (1-18:1, 2-18:1), ER membrane
   CDP-diacylglycerol (1-18:1, 2-18:1) + myo-inositol → H+ + CMP + 1-phosphatidyl-1D-myo-inositol (1-18:1, 2-18:1)  (endoplasmic reticulum membrane)
   Genes: PIS1

1305. ethanolaminephosphotransferase (1-18:1, 2-18:1), ER membrane
   diglyceride (1-18:1, 2-18:1) + CDP-ethanolamine → H+ + CMP + phosphatidylethanolamine (1-18:1, 2-18:1)  (endoplasmic reticulum membrane)
   Genes: EPT1

1306. PE methyltransferase (1-18:1, 2-18:1), ER membrane
   S-adenosyl-L-methionine + phosphatidylethanolamine (1-18:1, 2-18:1) → H+ + S-adenosyl-L-homocysteine + phosphatidyl-N-methylethanolamine (1-18:1, 2-18:1)  (endoplasmic reticulum membrane)
   Genes: CHO2 or OPI3

1307. phosphatidyl-N-methylethanolamine methyltransferase (1-18:1, 2-18:1), ER membrane
   S-adenosyl-L-methionine + phosphatidyl-N-methylethanolamine (1-18:1, 2-18:1) → H+ + S-adenosyl-L-homocysteine + phosphatidyl-N,N-dimethylethanolamine (1-18:1, 2-18:1)  (endoplasmic reticulum membrane)
   Genes: OPI3

1308. phosphatidyl-N,N-dimethylethanolamine methyltransferase (1-18:1, 2-18:1), ER membrane
   S-adenosyl-L-methionine + phosphatidyl-N,N-dimethylethanolamine (1-18:1, 2-18:1) → H+ + S-adenosyl-L-homocysteine + phosphatidylcholine (1-18:1, 2-18:1)  (endoplasmic reticulum membrane)
   Genes: OPI3

1309. PC phospholipase B (1-18:1, 2-18:1), ER membrane
   H2O + phosphatidylcholine (1-18:1, 2-18:1) → H+ + oleate + 1-acylglycerophosphocholine (18:1)  (endoplasmic reticulum membrane)
   Genes: NTE1

1310. isa phosphatidylcholine for PC (1-18:1, 2-18:1)
   phosphatidylcholine (1-18:1, 2-18:1) → 0.733333 phosphatidylcholine  (endoplasmic reticulum membrane)

1311. isa phosphatidylethanolamine for PE (1-18:1, 2-18:1)
   phosphatidylethanolamine (1-18:1, 2-18:1) → 0.719298 phosphatidylethanolamine  (endoplasmic reticulum membrane)

1312. cholinephosphotransferase (1-18:1, 2-18:1), ER membrane
   diglyceride (1-18:1, 2-18:1) + CDP-choline → H+ + CMP + phosphatidylcholine (1-18:1, 2-18:1)  (endoplasmic reticulum membrane)
   Genes: EPT1 or CPT1

1313. dihydroxyacetone phosphate acyltransferase (18:1), ER membrane
   oleoyl-CoA + dihydroxyacetone phosphate → CoA + acylglycerone phosphate (18:1)  (endoplasmic reticulum membrane)
   Genes: GPT2

1314. acyl dhap reductase (18:1), ER membrane
   H+ + NADPH + acylglycerone phosphate (18:1) → NADP(+) + 1-acyl-sn-glycerol 3-phosphate (18:1)  (endoplasmic reticulum membrane)
   Genes: AYR1

1315. fatty-acid--CoA ligase (tetradecanoate), ER membrane
   CoA + ATP + myristate ⇌ myristoyl-CoA + AMP + diphosphate  (endoplasmic reticulum membrane)
   Genes: FAA4 or FAA1

1316. fatty-acid--CoA ligase (dodecanoate), lipid particle
   CoA + ATP + laurate ⇌ diphosphate + AMP + lauroyl-CoA  (lipid particle)
   Genes: FAA1

1317. fatty-acid--CoA ligase (tetradecanoate), lipid particle
   CoA + ATP + myristate ⇌ diphosphate + AMP + myristoyl-CoA  (lipid particle)
   Genes: FAA4 or FAA1

1318. fatty-acid--CoA ligase (arachidate), cell envelope
   ATP + CoA + arachidate ⇌ AMP + diphosphate + icosanoyl-CoA  (cell envelope)
   Genes: FAA3

1319. fatty-acid--CoA ligase (behenate), cell envelope
   ATP + CoA + behenate ⇌ AMP + diphosphate + docosanoyl-CoA  (cell envelope)
   Genes: FAA3

1320. fatty-acid--CoA ligase (lignoceric acid), cell envelope
   ATP + CoA + lignoceric acid ⇌ AMP + diphosphate + tetracosanoyl-CoA  (cell envelope)
   Genes: FAA3

1321. fatty-acid--CoA ligase (cerotic acid), cell envelope
   ATP + CoA + cerotic acid ⇌ AMP + diphosphate + hexacosanoyl-CoA  (cell envelope)
   Genes: FAA3

1322. fatty-acid--CoA ligase (behenate), lipid particle
   CoA + ATP + behenate ⇌ diphosphate + AMP + docosanoyl-CoA  (lipid particle)
   Genes: FAT1

1323. fatty-acid--CoA ligase (lignoceric acid), lipid particle
   CoA + ATP + lignoceric acid ⇌ diphosphate + AMP + tetracosanoyl-CoA  (lipid particle)
   Genes: FAT1

1324. fatty-acid--CoA ligase (cerotic acid), lipid particle
   CoA + ATP + cerotic acid ⇌ diphosphate + AMP + hexacosanoyl-CoA  (lipid particle)
   Genes: FAT1

1325. CDP-diacylglycerol synthase (1-16:0, 2-16:1), mitochondrial membrane
   phosphatidate (1-16:0, 2-16:1) + CTP + H+ ⇌ diphosphate + CDP-diacylglycerol (1-16:0, 2-16:1)  (mitochondrial membrane)
   Genes: CDS1

1326. phosphatidylglycerolphosphate synthase (1-16:0, 2-16:1), mitochondrial membrane
   CDP-diacylglycerol (1-16:0, 2-16:1) + glycerol 3-phosphate → H+ + CMP + 3-(3-sn-phosphatidyl)-sn-glycerol 1-phosphate (1-16:0, 2-16:1)  (mitochondrial membrane)
   Genes: PGS1

1327. PGP phosphatase (1-16:0, 2-16:1), mitochondrial membrane
   3-(3-sn-phosphatidyl)-sn-glycerol 1-phosphate (1-16:0, 2-16:1) + H2O → phosphatidylglycerol (1-16:0, 2-16:1) + phosphate  (mitochondrial membrane)
   Genes: GEP4

1328. CL synthase (1-16:0, 2-16:1, 3-16:0, 4-16:1), mitochondrial membrane
   CDP-diacylglycerol (1-16:0, 2-16:1) + phosphatidylglycerol (1-16:0, 2-16:1) → H+ + CMP + cardiolipin (1-16:0, 2-16:1, 3-16:0, 4-16:1)  (mitochondrial membrane)
   Genes: CRD1

1329. CL (1-16:0, 2-16:1, 3-16:0, 4-16:1) phospholipase (1-position), mitochondrial membrane
   H2O + cardiolipin (1-16:0, 2-16:1, 3-16:0, 4-16:1) → H+ + monolysocardiolipin (2-16:1, 3-16:0, 4-16:1) + palmitate  (mitochondrial membrane)
   Genes: CLD1

1330. MLCL (2-16:1, 3-16:0, 4-16:1):PC (1-16:0, 2-16:1) acyltransferase, mitochondrial membrane
   monolysocardiolipin (2-16:1, 3-16:0, 4-16:1) + phosphatidylcholine (1-16:0, 2-16:1) ⇌ cardiolipin (1-16:1, 2-16:1, 3-16:0, 4-16:1) + 1-acylglycerophosphocholine (16:0)  (mitochondrial membrane)
   Genes: TAZ1

1331. CL (1-16:1, 2-16:1, 3-16:0, 4-16:1) phospholipase (3-position), mitochondrial membrane
   H2O + cardiolipin (1-16:1, 2-16:1, 3-16:0, 4-16:1) → H+ + palmitate + monolysocardiolipin (1-16:1, 2-16:1, 4-16:1)  (mitochondrial membrane)
   Genes: CLD1

1332. MLCL (1-16:1, 2-16:1, 4-16:1):PC (1-16:0, 2-16:1) acyltransferase, mitochondrial membrane
   monolysocardiolipin (1-16:1, 2-16:1, 4-16:1) + phosphatidylcholine (1-16:0, 2-16:1) ⇌ cardiolipin (1-16:1, 2-16:1, 3-16:1, 4-16:1) + 1-acylglycerophosphocholine (16:0)  (mitochondrial membrane)
   Genes: TAZ1

1333. MLCL (2-16:1, 3-16:1, 4-16:1):PC (1-16:0, 2-16:1) acyltransferase, mitochondrial membrane
   monolysocardiolipin (2-16:1, 3-16:1, 4-16:1) + phosphatidylcholine (1-16:0, 2-16:1) ⇌ cardiolipin (1-16:1, 2-16:1, 3-16:1, 4-16:1) + 1-acylglycerophosphocholine (16:0)  (mitochondrial membrane)
   Genes: TAZ1

1334. MLCL (2-16:1, 3-16:1, 4-16:1):PC (1-16:1, 2-16:1) acyltransferase, mitochondrial membrane
   monolysocardiolipin (2-16:1, 3-16:1, 4-16:1) + phosphatidylcholine (1-16:1, 2-16:1) ⇌ cardiolipin (1-16:1, 2-16:1, 3-16:1, 4-16:1) + 1-acylglycerophosphocholine (16:1)  (mitochondrial membrane)
   Genes: TAZ1

1335. MLCL (2-16:1, 3-16:1, 4-16:1):PC (1-18:0, 2-16:1) acyltransferase, mitochondrial membrane
   monolysocardiolipin (2-16:1, 3-16:1, 4-16:1) + phosphatidylcholine (1-18:0, 2-16:1) ⇌ cardiolipin (1-16:1, 2-16:1, 3-16:1, 4-16:1) + 1-acylglycerophosphocholine (18:0)  (mitochondrial membrane)
   Genes: TAZ1

1336. MLCL (2-16:1, 3-16:1, 4-16:1):PC (1-18:1, 2-16:1) acyltransferase, mitochondrial membrane
   monolysocardiolipin (2-16:1, 3-16:1, 4-16:1) + phosphatidylcholine (1-18:1, 2-16:1) ⇌ cardiolipin (1-16:1, 2-16:1, 3-16:1, 4-16:1) + 1-acylglycerophosphocholine (18:1)  (mitochondrial membrane)
   Genes: TAZ1

1337. MLCL (1-16:1, 2-16:1, 4-16:1):PC (1-16:1, 2-16:1) acyltransferase, mitochondrial membrane
   monolysocardiolipin (1-16:1, 2-16:1, 4-16:1) + phosphatidylcholine (1-16:1, 2-16:1) ⇌ cardiolipin (1-16:1, 2-16:1, 3-16:1, 4-16:1) + 1-acylglycerophosphocholine (16:1)  (mitochondrial membrane)
   Genes: TAZ1

1338. MLCL (1-16:1, 2-16:1, 4-16:1):PC (1-18:0, 2-16:1) acyltransferase, mitochondrial membrane
   monolysocardiolipin (1-16:1, 2-16:1, 4-16:1) + phosphatidylcholine (1-18:0, 2-16:1) ⇌ cardiolipin (1-16:1, 2-16:1, 3-16:1, 4-16:1) + 1-acylglycerophosphocholine (18:0)  (mitochondrial membrane)
   Genes: TAZ1

1339. MLCL (1-16:1, 2-16:1, 4-16:1):PC (1-18:1, 2-16:1) acyltransferase, mitochondrial membrane
   monolysocardiolipin (1-16:1, 2-16:1, 4-16:1) + phosphatidylcholine (1-18:1, 2-16:1) ⇌ cardiolipin (1-16:1, 2-16:1, 3-16:1, 4-16:1) + 1-acylglycerophosphocholine (18:1)  (mitochondrial membrane)
   Genes: TAZ1

1340. MLCL (2-16:1, 3-16:0, 4-16:1):PC (1-18:1, 2-16:1) acyltransferase, mitochondrial membrane
   monolysocardiolipin (2-16:1, 3-16:0, 4-16:1) + phosphatidylcholine (1-18:1, 2-16:1) ⇌ cardiolipin (1-16:1, 2-16:1, 3-16:0, 4-16:1) + 1-acylglycerophosphocholine (18:1)  (mitochondrial membrane)
   Genes: TAZ1

1341. MLCL (2-16:1, 3-16:0, 4-16:1):PC (1-16:1, 2-16:1) acyltransferase, mitochondrial membrane
   monolysocardiolipin (2-16:1, 3-16:0, 4-16:1) + phosphatidylcholine (1-16:1, 2-16:1) ⇌ cardiolipin (1-16:1, 2-16:1, 3-16:0, 4-16:1) + 1-acylglycerophosphocholine (16:1)  (mitochondrial membrane)
   Genes: TAZ1

1342. MLCL (2-16:1, 3-16:0, 4-16:1):PC (1-18:0, 2-16:1) acyltransferase, mitochondrial membrane
   monolysocardiolipin (2-16:1, 3-16:0, 4-16:1) + phosphatidylcholine (1-18:0, 2-16:1) ⇌ cardiolipin (1-16:1, 2-16:1, 3-16:0, 4-16:1) + 1-acylglycerophosphocholine (18:0)  (mitochondrial membrane)
   Genes: TAZ1

1343. MLCL (2-16:1, 3-16:0, 4-16:1):PC (1-18:0, 2-18:1) acyltransferase, mitochondrial membrane
   monolysocardiolipin (2-16:1, 3-16:0, 4-16:1) + phosphatidylcholine (1-18:0, 2-18:1) ⇌ cardiolipin (1-18:1, 2-16:1, 3-16:0, 4-16:1) + 1-acylglycerophosphocholine (18:0)  (mitochondrial membrane)
   Genes: TAZ1

1344. CL (1-18:1, 2-16:1, 3-16:0, 4-16:1) phospholipase (3-position), mitochondrial membrane
   H2O + cardiolipin (1-18:1, 2-16:1, 3-16:0, 4-16:1) → H+ + palmitate + monolysocardiolipin (1-18:1, 2-16:1, 4-16:1)  (mitochondrial membrane)
   Genes: CLD1

1345. MLCL (1-18:1, 2-16:1, 4-16:1):PC (1-16:0, 2-16:1) acyltransferase, mitochondrial membrane
   monolysocardiolipin (1-18:1, 2-16:1, 4-16:1) + phosphatidylcholine (1-16:0, 2-16:1) ⇌ cardiolipin (1-18:1, 2-16:1, 3-16:1, 4-16:1) + 1-acylglycerophosphocholine (16:0)  (mitochondrial membrane)
   Genes: TAZ1

1346. MLCL (2-16:1, 3-16:1, 4-16:1):PC (1-16:0, 2-18:1) acyltransferase, mitochondrial membrane
   monolysocardiolipin (2-16:1, 3-16:1, 4-16:1) + phosphatidylcholine (1-16:0, 2-18:1) ⇌ cardiolipin (1-18:1, 2-16:1, 3-16:1, 4-16:1) + 1-acylglycerophosphocholine (16:0)  (mitochondrial membrane)
   Genes: TAZ1

1347. MLCL (2-16:1, 3-16:1, 4-16:1):PC (1-16:1, 2-18:1) acyltransferase, mitochondrial membrane
   monolysocardiolipin (2-16:1, 3-16:1, 4-16:1) + phosphatidylcholine (1-16:1, 2-18:1) ⇌ cardiolipin (1-18:1, 2-16:1, 3-16:1, 4-16:1) + 1-acylglycerophosphocholine (16:1)  (mitochondrial membrane)
   Genes: TAZ1

1348. MLCL (2-16:1, 3-16:1, 4-16:1):PC (1-18:0, 2-18:1) acyltransferase, mitochondrial membrane
   monolysocardiolipin (2-16:1, 3-16:1, 4-16:1) + phosphatidylcholine (1-18:0, 2-18:1) ⇌ cardiolipin (1-18:1, 2-16:1, 3-16:1, 4-16:1) + 1-acylglycerophosphocholine (18:0)  (mitochondrial membrane)
   Genes: TAZ1

1349. MLCL (2-16:1, 3-16:1, 4-16:1):PC (1-18:1, 2-18:1) acyltransferase, mitochondrial membrane
   monolysocardiolipin (2-16:1, 3-16:1, 4-16:1) + phosphatidylcholine (1-18:1, 2-18:1) ⇌ cardiolipin (1-18:1, 2-16:1, 3-16:1, 4-16:1) + 1-acylglycerophosphocholine (18:1)  (mitochondrial membrane)
   Genes: TAZ1

1350. MLCL (1-18:1, 2-16:1, 4-16:1):PC (1-16:1, 2-16:1) acyltransferase, mitochondrial membrane
   monolysocardiolipin (1-18:1, 2-16:1, 4-16:1) + phosphatidylcholine (1-16:1, 2-16:1) ⇌ cardiolipin (1-18:1, 2-16:1, 3-16:1, 4-16:1) + 1-acylglycerophosphocholine (16:1)  (mitochondrial membrane)
   Genes: TAZ1

1351. MLCL (1-18:1, 2-16:1, 4-16:1):PC (1-18:0, 2-16:1) acyltransferase, mitochondrial membrane
   monolysocardiolipin (1-18:1, 2-16:1, 4-16:1) + phosphatidylcholine (1-18:0, 2-16:1) ⇌ cardiolipin (1-18:1, 2-16:1, 3-16:1, 4-16:1) + 1-acylglycerophosphocholine (18:0)  (mitochondrial membrane)
   Genes: TAZ1

1352. MLCL (1-18:1, 2-16:1, 4-16:1):PC (1-18:1, 2-16:1) acyltransferase, mitochondrial membrane
   monolysocardiolipin (1-18:1, 2-16:1, 4-16:1) + phosphatidylcholine (1-18:1, 2-16:1) ⇌ cardiolipin (1-18:1, 2-16:1, 3-16:1, 4-16:1) + 1-acylglycerophosphocholine (18:1)  (mitochondrial membrane)
   Genes: TAZ1

1353. MLCL (2-16:1, 3-16:0, 4-16:1):PC (1-18:1, 2-18:1) acyltransferase, mitochondrial membrane
   monolysocardiolipin (2-16:1, 3-16:0, 4-16:1) + phosphatidylcholine (1-18:1, 2-18:1) ⇌ cardiolipin (1-18:1, 2-16:1, 3-16:0, 4-16:1) + 1-acylglycerophosphocholine (18:1)  (mitochondrial membrane)
   Genes: TAZ1

1354. MLCL (2-16:1, 3-16:0, 4-16:1):PC (1-16:0, 2-18:1) acyltransferase, mitochondrial membrane
   monolysocardiolipin (2-16:1, 3-16:0, 4-16:1) + phosphatidylcholine (1-16:0, 2-18:1) ⇌ cardiolipin (1-18:1, 2-16:1, 3-16:0, 4-16:1) + 1-acylglycerophosphocholine (16:0)  (mitochondrial membrane)
   Genes: TAZ1

1355. MLCL (2-16:1, 3-16:0, 4-16:1):PC (1-16:1, 2-18:1) acyltransferase, mitochondrial membrane
   monolysocardiolipin (2-16:1, 3-16:0, 4-16:1) + phosphatidylcholine (1-16:1, 2-18:1) ⇌ cardiolipin (1-18:1, 2-16:1, 3-16:0, 4-16:1) + 1-acylglycerophosphocholine (16:1)  (mitochondrial membrane)
   Genes: TAZ1

1356. MLCL (2-16:1, 3-18:0, 4-16:1):PC (1-16:1, 2-16:1) acyltransferase, mitochondrial membrane
   monolysocardiolipin (2-16:1, 3-18:0, 4-16:1) + phosphatidylcholine (1-16:1, 2-16:1) ⇌ cardiolipin (1-16:1, 2-16:1, 3-18:0, 4-16:1) + 1-acylglycerophosphocholine (16:1)  (mitochondrial membrane)
   Genes: TAZ1

1357. CL (1-16:1, 2-16:1, 3-18:0, 4-16:1) phospholipase (3-position), mitochondrial membrane
   H2O + cardiolipin (1-16:1, 2-16:1, 3-18:0, 4-16:1) → H+ + stearate + monolysocardiolipin (1-16:1, 2-16:1, 4-16:1)  (mitochondrial membrane)
   Genes: CLD1

1358. MLCL (1-16:1, 2-16:1, 4-16:1):PC (1-16:0, 2-18:1) acyltransferase, mitochondrial membrane
   monolysocardiolipin (1-16:1, 2-16:1, 4-16:1) + phosphatidylcholine (1-16:0, 2-18:1) ⇌ cardiolipin (1-16:1, 2-16:1, 3-18:1, 4-16:1) + 1-acylglycerophosphocholine (16:0)  (mitochondrial membrane)
   Genes: TAZ1

1359. MLCL (2-16:1, 3-18:1, 4-16:1):PC (1-16:0, 2-16:1) acyltransferase, mitochondrial membrane
   monolysocardiolipin (2-16:1, 3-18:1, 4-16:1) + phosphatidylcholine (1-16:0, 2-16:1) ⇌ cardiolipin (1-16:1, 2-16:1, 3-18:1, 4-16:1) + 1-acylglycerophosphocholine (16:0)  (mitochondrial membrane)
   Genes: TAZ1

1360. MLCL (2-16:1, 3-18:1, 4-16:1):PC (1-16:1, 2-16:1) acyltransferase, mitochondrial membrane
   monolysocardiolipin (2-16:1, 3-18:1, 4-16:1) + phosphatidylcholine (1-16:1, 2-16:1) ⇌ cardiolipin (1-16:1, 2-16:1, 3-18:1, 4-16:1) + 1-acylglycerophosphocholine (16:1)  (mitochondrial membrane)
   Genes: TAZ1

1361. MLCL (2-16:1, 3-18:1, 4-16:1):PC (1-18:0, 2-16:1) acyltransferase, mitochondrial membrane
   monolysocardiolipin (2-16:1, 3-18:1, 4-16:1) + phosphatidylcholine (1-18:0, 2-16:1) ⇌ cardiolipin (1-16:1, 2-16:1, 3-18:1, 4-16:1) + 1-acylglycerophosphocholine (18:0)  (mitochondrial membrane)
   Genes: TAZ1

1362. MLCL (2-16:1, 3-18:1, 4-16:1):PC (1-18:1, 2-16:1) acyltransferase, mitochondrial membrane
   monolysocardiolipin (2-16:1, 3-18:1, 4-16:1) + phosphatidylcholine (1-18:1, 2-16:1) ⇌ cardiolipin (1-16:1, 2-16:1, 3-18:1, 4-16:1) + 1-acylglycerophosphocholine (18:1)  (mitochondrial membrane)
   Genes: TAZ1

1363. MLCL (1-16:1, 2-16:1, 4-16:1):PC (1-16:1, 2-18:1) acyltransferase, mitochondrial membrane
   monolysocardiolipin (1-16:1, 2-16:1, 4-16:1) + phosphatidylcholine (1-16:1, 2-18:1) ⇌ cardiolipin (1-16:1, 2-16:1, 3-18:1, 4-16:1) + 1-acylglycerophosphocholine (16:1)  (mitochondrial membrane)
   Genes: TAZ1

1364. MLCL (1-16:1, 2-16:1, 4-16:1):PC (1-18:0, 2-18:1) acyltransferase, mitochondrial membrane
   monolysocardiolipin (1-16:1, 2-16:1, 4-16:1) + phosphatidylcholine (1-18:0, 2-18:1) ⇌ cardiolipin (1-16:1, 2-16:1, 3-18:1, 4-16:1) + 1-acylglycerophosphocholine (18:0)  (mitochondrial membrane)
   Genes: TAZ1

1365. MLCL (1-16:1, 2-16:1, 4-16:1):PC (1-18:1, 2-18:1) acyltransferase, mitochondrial membrane
   monolysocardiolipin (1-16:1, 2-16:1, 4-16:1) + phosphatidylcholine (1-18:1, 2-18:1) ⇌ cardiolipin (1-16:1, 2-16:1, 3-18:1, 4-16:1) + 1-acylglycerophosphocholine (18:1)  (mitochondrial membrane)
   Genes: TAZ1

1366. MLCL (2-16:1, 3-18:0, 4-16:1):PC (1-18:1, 2-16:1) acyltransferase, mitochondrial membrane
   monolysocardiolipin (2-16:1, 3-18:0, 4-16:1) + phosphatidylcholine (1-18:1, 2-16:1) ⇌ cardiolipin (1-16:1, 2-16:1, 3-18:0, 4-16:1) + 1-acylglycerophosphocholine (18:1)  (mitochondrial membrane)
   Genes: TAZ1

1367. MLCL (2-16:1, 3-18:0, 4-16:1):PC (1-16:0, 2-16:1) acyltransferase, mitochondrial membrane
   monolysocardiolipin (2-16:1, 3-18:0, 4-16:1) + phosphatidylcholine (1-16:0, 2-16:1) ⇌ cardiolipin (1-16:1, 2-16:1, 3-18:0, 4-16:1) + 1-acylglycerophosphocholine (16:0)  (mitochondrial membrane)
   Genes: TAZ1

1368. MLCL (2-16:1, 3-18:0, 4-16:1):PC (1-18:0, 2-16:1) acyltransferase, mitochondrial membrane
   monolysocardiolipin (2-16:1, 3-18:0, 4-16:1) + phosphatidylcholine (1-18:0, 2-16:1) ⇌ cardiolipin (1-16:1, 2-16:1, 3-18:0, 4-16:1) + 1-acylglycerophosphocholine (18:0)  (mitochondrial membrane)
   Genes: TAZ1

1369. MLCL (2-16:1, 3-18:0, 4-16:1):PC (1-18:0, 2-18:1) acyltransferase, mitochondrial membrane
   monolysocardiolipin (2-16:1, 3-18:0, 4-16:1) + phosphatidylcholine (1-18:0, 2-18:1) ⇌ cardiolipin (1-18:1, 2-16:1, 3-18:0, 4-16:1) + 1-acylglycerophosphocholine (18:0)  (mitochondrial membrane)
   Genes: TAZ1

1370. CL (1-18:1, 2-16:1, 3-18:0, 4-16:1) phospholipase (3-position), mitochondrial membrane
   H2O + cardiolipin (1-18:1, 2-16:1, 3-18:0, 4-16:1) → H+ + stearate + monolysocardiolipin (1-18:1, 2-16:1, 4-16:1)  (mitochondrial membrane)
   Genes: CLD1

1371. MLCL (1-18:1, 2-16:1, 4-16:1):PC (1-16:0, 2-18:1) acyltransferase, mitochondrial membrane
   monolysocardiolipin (1-18:1, 2-16:1, 4-16:1) + phosphatidylcholine (1-16:0, 2-18:1) ⇌ cardiolipin (1-18:1, 2-16:1, 3-18:1, 4-16:1) + 1-acylglycerophosphocholine (16:0)  (mitochondrial membrane)
   Genes: TAZ1

1372. MLCL (2-16:1, 3-18:1, 4-16:1):PC (1-16:0, 2-18:1) acyltransferase, mitochondrial membrane
   monolysocardiolipin (2-16:1, 3-18:1, 4-16:1) + phosphatidylcholine (1-16:0, 2-18:1) ⇌ cardiolipin (1-18:1, 2-16:1, 3-18:1, 4-16:1) + 1-acylglycerophosphocholine (16:0)  (mitochondrial membrane)
   Genes: TAZ1

1373. MLCL (2-16:1, 3-18:1, 4-16:1):PC (1-16:1, 2-18:1) acyltransferase, mitochondrial membrane
   monolysocardiolipin (2-16:1, 3-18:1, 4-16:1) + phosphatidylcholine (1-16:1, 2-18:1) ⇌ cardiolipin (1-18:1, 2-16:1, 3-18:1, 4-16:1) + 1-acylglycerophosphocholine (16:1)  (mitochondrial membrane)
   Genes: TAZ1

1374. MLCL (2-16:1, 3-18:1, 4-16:1):PC (1-18:0, 2-18:1) acyltransferase, mitochondrial membrane
   monolysocardiolipin (2-16:1, 3-18:1, 4-16:1) + phosphatidylcholine (1-18:0, 2-18:1) ⇌ cardiolipin (1-18:1, 2-16:1, 3-18:1, 4-16:1) + 1-acylglycerophosphocholine (18:0)  (mitochondrial membrane)
   Genes: TAZ1

1375. MLCL (2-16:1, 3-18:1, 4-16:1):PC (1-18:1, 2-18:1) acyltransferase, mitochondrial membrane
   monolysocardiolipin (2-16:1, 3-18:1, 4-16:1) + phosphatidylcholine (1-18:1, 2-18:1) ⇌ cardiolipin (1-18:1, 2-16:1, 3-18:1, 4-16:1) + 1-acylglycerophosphocholine (18:1)  (mitochondrial membrane)
   Genes: TAZ1

1376. MLCL (1-18:1, 2-16:1, 4-16:1):PC (1-16:1, 2-18:1) acyltransferase, mitochondrial membrane
   monolysocardiolipin (1-18:1, 2-16:1, 4-16:1) + phosphatidylcholine (1-16:1, 2-18:1) ⇌ cardiolipin (1-18:1, 2-16:1, 3-18:1, 4-16:1) + 1-acylglycerophosphocholine (16:1)  (mitochondrial membrane)
   Genes: TAZ1

1377. MLCL (1-18:1, 2-16:1, 4-16:1):PC (1-18:0, 2-18:1) acyltransferase, mitochondrial membrane
   monolysocardiolipin (1-18:1, 2-16:1, 4-16:1) + phosphatidylcholine (1-18:0, 2-18:1) ⇌ cardiolipin (1-18:1, 2-16:1, 3-18:1, 4-16:1) + 1-acylglycerophosphocholine (18:0)  (mitochondrial membrane)
   Genes: TAZ1

1378. MLCL (1-18:1, 2-16:1, 4-16:1):PC (1-18:1, 2-18:1) acyltransferase, mitochondrial membrane
   monolysocardiolipin (1-18:1, 2-16:1, 4-16:1) + phosphatidylcholine (1-18:1, 2-18:1) ⇌ cardiolipin (1-18:1, 2-16:1, 3-18:1, 4-16:1) + 1-acylglycerophosphocholine (18:1)  (mitochondrial membrane)
   Genes: TAZ1

1379. MLCL (2-16:1, 3-18:0, 4-16:1):PC (1-18:1, 2-18:1) acyltransferase, mitochondrial membrane
   monolysocardiolipin (2-16:1, 3-18:0, 4-16:1) + phosphatidylcholine (1-18:1, 2-18:1) ⇌ cardiolipin (1-18:1, 2-16:1, 3-18:0, 4-16:1) + 1-acylglycerophosphocholine (18:1)  (mitochondrial membrane)
   Genes: TAZ1

1380. MLCL (2-16:1, 3-18:0, 4-16:1):PC (1-16:0, 2-18:1) acyltransferase, mitochondrial membrane
   monolysocardiolipin (2-16:1, 3-18:0, 4-16:1) + phosphatidylcholine (1-16:0, 2-18:1) ⇌ cardiolipin (1-18:1, 2-16:1, 3-18:0, 4-16:1) + 1-acylglycerophosphocholine (16:0)  (mitochondrial membrane)
   Genes: TAZ1

1381. MLCL (2-16:1, 3-18:0, 4-16:1):PC (1-16:1, 2-18:1) acyltransferase, mitochondrial membrane
   monolysocardiolipin (2-16:1, 3-18:0, 4-16:1) + phosphatidylcholine (1-16:1, 2-18:1) ⇌ cardiolipin (1-18:1, 2-16:1, 3-18:0, 4-16:1) + 1-acylglycerophosphocholine (16:1)  (mitochondrial membrane)
   Genes: TAZ1

1382. MLCL (2-16:1, 3-16:0, 4-18:1):PC (1-16:1, 2-16:1) acyltransferase, mitochondrial membrane
   monolysocardiolipin (2-16:1, 3-16:0, 4-18:1) + phosphatidylcholine (1-16:1, 2-16:1) ⇌ cardiolipin (1-16:1, 2-16:1, 3-16:0, 4-18:1) + 1-acylglycerophosphocholine (16:1)  (mitochondrial membrane)
   Genes: TAZ1

1383. CL (1-16:1, 2-16:1, 3-16:0, 4-18:1) phospholipase (3-position), mitochondrial membrane
   H2O + cardiolipin (1-16:1, 2-16:1, 3-16:0, 4-18:1) → H+ + palmitate + monolysocardiolipin (1-16:1, 2-16:1, 4-18:1)  (mitochondrial membrane)
   Genes: CLD1

1384. MLCL (1-16:1, 2-16:1, 4-18:1):PC (1-16:0, 2-16:1) acyltransferase, mitochondrial membrane
   monolysocardiolipin (1-16:1, 2-16:1, 4-18:1) + phosphatidylcholine (1-16:0, 2-16:1) ⇌ cardiolipin (1-16:1, 2-16:1, 3-16:1, 4-18:1) + 1-acylglycerophosphocholine (16:0)  (mitochondrial membrane)
   Genes: TAZ1

1385. MLCL (2-16:1, 3-16:1, 4-18:1):PC (1-16:0, 2-16:1) acyltransferase, mitochondrial membrane
   monolysocardiolipin (2-16:1, 3-16:1, 4-18:1) + phosphatidylcholine (1-16:0, 2-16:1) ⇌ cardiolipin (1-16:1, 2-16:1, 3-16:1, 4-18:1) + 1-acylglycerophosphocholine (16:0)  (mitochondrial membrane)
   Genes: TAZ1

1386. MLCL (2-16:1, 3-16:1, 4-18:1):PC (1-16:1, 2-16:1) acyltransferase, mitochondrial membrane
   monolysocardiolipin (2-16:1, 3-16:1, 4-18:1) + phosphatidylcholine (1-16:1, 2-16:1) ⇌ cardiolipin (1-16:1, 2-16:1, 3-16:1, 4-18:1) + 1-acylglycerophosphocholine (16:1)  (mitochondrial membrane)
   Genes: TAZ1

1387. MLCL (2-16:1, 3-16:1, 4-18:1):PC (1-18:0, 2-16:1) acyltransferase, mitochondrial membrane
   monolysocardiolipin (2-16:1, 3-16:1, 4-18:1) + phosphatidylcholine (1-18:0, 2-16:1) ⇌ cardiolipin (1-16:1, 2-16:1, 3-16:1, 4-18:1) + 1-acylglycerophosphocholine (18:0)  (mitochondrial membrane)
   Genes: TAZ1

1388. MLCL (2-16:1, 3-16:1, 4-18:1):PC (1-18:1, 2-16:1) acyltransferase, mitochondrial membrane
   monolysocardiolipin (2-16:1, 3-16:1, 4-18:1) + phosphatidylcholine (1-18:1, 2-16:1) ⇌ cardiolipin (1-16:1, 2-16:1, 3-16:1, 4-18:1) + 1-acylglycerophosphocholine (18:1)  (mitochondrial membrane)
   Genes: TAZ1

1389. MLCL (1-16:1, 2-16:1, 4-18:1):PC (1-16:1, 2-16:1) acyltransferase, mitochondrial membrane
   monolysocardiolipin (1-16:1, 2-16:1, 4-18:1) + phosphatidylcholine (1-16:1, 2-16:1) ⇌ cardiolipin (1-16:1, 2-16:1, 3-16:1, 4-18:1) + 1-acylglycerophosphocholine (16:1)  (mitochondrial membrane)
   Genes: TAZ1

1390. MLCL (1-16:1, 2-16:1, 4-18:1):PC (1-18:0, 2-16:1) acyltransferase, mitochondrial membrane
   monolysocardiolipin (1-16:1, 2-16:1, 4-18:1) + phosphatidylcholine (1-18:0, 2-16:1) ⇌ cardiolipin (1-16:1, 2-16:1, 3-16:1, 4-18:1) + 1-acylglycerophosphocholine (18:0)  (mitochondrial membrane)
   Genes: TAZ1

1391. MLCL (1-16:1, 2-16:1, 4-18:1):PC (1-18:1, 2-16:1) acyltransferase, mitochondrial membrane
   monolysocardiolipin (1-16:1, 2-16:1, 4-18:1) + phosphatidylcholine (1-18:1, 2-16:1) ⇌ cardiolipin (1-16:1, 2-16:1, 3-16:1, 4-18:1) + 1-acylglycerophosphocholine (18:1)  (mitochondrial membrane)
   Genes: TAZ1

1392. MLCL (2-16:1, 3-16:0, 4-18:1):PC (1-18:1, 2-16:1) acyltransferase, mitochondrial membrane
   monolysocardiolipin (2-16:1, 3-16:0, 4-18:1) + phosphatidylcholine (1-18:1, 2-16:1) ⇌ cardiolipin (1-16:1, 2-16:1, 3-16:0, 4-18:1) + 1-acylglycerophosphocholine (18:1)  (mitochondrial membrane)
   Genes: TAZ1

1393. MLCL (2-16:1, 3-16:0, 4-18:1):PC (1-16:0, 2-16:1) acyltransferase, mitochondrial membrane
   monolysocardiolipin (2-16:1, 3-16:0, 4-18:1) + phosphatidylcholine (1-16:0, 2-16:1) ⇌ cardiolipin (1-16:1, 2-16:1, 3-16:0, 4-18:1) + 1-acylglycerophosphocholine (16:0)  (mitochondrial membrane)
   Genes: TAZ1

1394. MLCL (2-16:1, 3-16:0, 4-18:1):PC (1-18:0, 2-16:1) acyltransferase, mitochondrial membrane
   monolysocardiolipin (2-16:1, 3-16:0, 4-18:1) + phosphatidylcholine (1-18:0, 2-16:1) ⇌ cardiolipin (1-16:1, 2-16:1, 3-16:0, 4-18:1) + 1-acylglycerophosphocholine (18:0)  (mitochondrial membrane)
   Genes: TAZ1

1395. MLCL (2-16:1, 3-16:0, 4-18:1):PC (1-18:0, 2-18:1) acyltransferase, mitochondrial membrane
   monolysocardiolipin (2-16:1, 3-16:0, 4-18:1) + phosphatidylcholine (1-18:0, 2-18:1) ⇌ cardiolipin (1-18:1, 2-16:1, 3-16:0, 4-18:1) + 1-acylglycerophosphocholine (18:0)  (mitochondrial membrane)
   Genes: TAZ1

1396. CL (1-18:1, 2-16:1, 3-16:0, 4-18:1) phospholipase (3-position), mitochondrial membrane
   H2O + cardiolipin (1-18:1, 2-16:1, 3-16:0, 4-18:1) → H+ + palmitate + monolysocardiolipin (1-18:1, 2-16:1, 4-18:1)  (mitochondrial membrane)
   Genes: CLD1

1397. MLCL (1-18:1, 2-16:1, 4-18:1):PC (1-16:0, 2-16:1) acyltransferase, mitochondrial membrane
   monolysocardiolipin (1-18:1, 2-16:1, 4-18:1) + phosphatidylcholine (1-16:0, 2-16:1) ⇌ cardiolipin (1-18:1, 2-16:1, 3-16:1, 4-18:1) + 1-acylglycerophosphocholine (16:0)  (mitochondrial membrane)
   Genes: TAZ1

1398. MLCL (2-16:1, 3-16:1, 4-18:1):PC (1-16:0, 2-18:1) acyltransferase, mitochondrial membrane
   monolysocardiolipin (2-16:1, 3-16:1, 4-18:1) + phosphatidylcholine (1-16:0, 2-18:1) ⇌ cardiolipin (1-18:1, 2-16:1, 3-16:1, 4-18:1) + 1-acylglycerophosphocholine (16:0)  (mitochondrial membrane)
   Genes: TAZ1

1399. MLCL (2-16:1, 3-16:1, 4-18:1):PC (1-16:1, 2-18:1) acyltransferase, mitochondrial membrane
   monolysocardiolipin (2-16:1, 3-16:1, 4-18:1) + phosphatidylcholine (1-16:1, 2-18:1) ⇌ cardiolipin (1-18:1, 2-16:1, 3-16:1, 4-18:1) + 1-acylglycerophosphocholine (16:1)  (mitochondrial membrane)
   Genes: TAZ1

1400. MLCL (2-16:1, 3-16:1, 4-18:1):PC (1-18:0, 2-18:1) acyltransferase, mitochondrial membrane
   monolysocardiolipin (2-16:1, 3-16:1, 4-18:1) + phosphatidylcholine (1-18:0, 2-18:1) ⇌ cardiolipin (1-18:1, 2-16:1, 3-16:1, 4-18:1) + 1-acylglycerophosphocholine (18:0)  (mitochondrial membrane)
   Genes: TAZ1

1401. MLCL (2-16:1, 3-16:1, 4-18:1):PC (1-18:1, 2-18:1) acyltransferase, mitochondrial membrane
   monolysocardiolipin (2-16:1, 3-16:1, 4-18:1) + phosphatidylcholine (1-18:1, 2-18:1) ⇌ cardiolipin (1-18:1, 2-16:1, 3-16:1, 4-18:1) + 1-acylglycerophosphocholine (18:1)  (mitochondrial membrane)
   Genes: TAZ1

1402. MLCL (1-18:1, 2-16:1, 4-18:1):PC (1-16:1, 2-16:1) acyltransferase, mitochondrial membrane
   monolysocardiolipin (1-18:1, 2-16:1, 4-18:1) + phosphatidylcholine (1-16:1, 2-16:1) ⇌ cardiolipin (1-18:1, 2-16:1, 3-16:1, 4-18:1) + 1-acylglycerophosphocholine (16:1)  (mitochondrial membrane)
   Genes: TAZ1

1403. MLCL (1-18:1, 2-16:1, 4-18:1):PC (1-18:0, 2-16:1) acyltransferase, mitochondrial membrane
   monolysocardiolipin (1-18:1, 2-16:1, 4-18:1) + phosphatidylcholine (1-18:0, 2-16:1) ⇌ cardiolipin (1-18:1, 2-16:1, 3-16:1, 4-18:1) + 1-acylglycerophosphocholine (18:0)  (mitochondrial membrane)
   Genes: TAZ1

1404. MLCL (1-18:1, 2-16:1, 4-18:1):PC (1-18:1, 2-16:1) acyltransferase, mitochondrial membrane
   monolysocardiolipin (1-18:1, 2-16:1, 4-18:1) + phosphatidylcholine (1-18:1, 2-16:1) ⇌ cardiolipin (1-18:1, 2-16:1, 3-16:1, 4-18:1) + 1-acylglycerophosphocholine (18:1)  (mitochondrial membrane)
   Genes: TAZ1

1405. MLCL (2-16:1, 3-16:0, 4-18:1):PC (1-18:1, 2-18:1) acyltransferase, mitochondrial membrane
   monolysocardiolipin (2-16:1, 3-16:0, 4-18:1) + phosphatidylcholine (1-18:1, 2-18:1) ⇌ cardiolipin (1-18:1, 2-16:1, 3-16:0, 4-18:1) + 1-acylglycerophosphocholine (18:1)  (mitochondrial membrane)
   Genes: TAZ1

1406. MLCL (2-16:1, 3-16:0, 4-18:1):PC (1-16:0, 2-18:1) acyltransferase, mitochondrial membrane
   monolysocardiolipin (2-16:1, 3-16:0, 4-18:1) + phosphatidylcholine (1-16:0, 2-18:1) ⇌ cardiolipin (1-18:1, 2-16:1, 3-16:0, 4-18:1) + 1-acylglycerophosphocholine (16:0)  (mitochondrial membrane)
   Genes: TAZ1

1407. MLCL (2-16:1, 3-16:0, 4-18:1):PC (1-16:1, 2-18:1) acyltransferase, mitochondrial membrane
   monolysocardiolipin (2-16:1, 3-16:0, 4-18:1) + phosphatidylcholine (1-16:1, 2-18:1) ⇌ cardiolipin (1-18:1, 2-16:1, 3-16:0, 4-18:1) + 1-acylglycerophosphocholine (16:1)  (mitochondrial membrane)
   Genes: TAZ1

1408. MLCL (2-18:1, 3-16:0, 4-16:1):PC (1-16:1, 2-16:1) acyltransferase, mitochondrial membrane
   monolysocardiolipin (2-18:1, 3-16:0, 4-16:1) + phosphatidylcholine (1-16:1, 2-16:1) ⇌ cardiolipin (1-16:1, 2-18:1, 3-16:0, 4-16:1) + 1-acylglycerophosphocholine (16:1)  (mitochondrial membrane)
   Genes: TAZ1

1409. CL (1-16:1, 2-18:1, 3-16:0, 4-16:1) phospholipase (3-position), mitochondrial membrane
   H2O + cardiolipin (1-16:1, 2-18:1, 3-16:0, 4-16:1) → H+ + palmitate + monolysocardiolipin (1-16:1, 2-18:1, 4-16:1)  (mitochondrial membrane)
   Genes: CLD1

1410. MLCL (1-16:1, 2-18:1, 4-16:1):PC (1-16:0, 2-16:1) acyltransferase, mitochondrial membrane
   monolysocardiolipin (1-16:1, 2-18:1, 4-16:1) + phosphatidylcholine (1-16:0, 2-16:1) ⇌ cardiolipin (1-16:1, 2-18:1, 3-16:1, 4-16:1) + 1-acylglycerophosphocholine (16:0)  (mitochondrial membrane)
   Genes: TAZ1

1411. MLCL (2-18:1, 3-16:1, 4-16:1):PC (1-16:0, 2-16:1) acyltransferase, mitochondrial membrane
   monolysocardiolipin (2-18:1, 3-16:1, 4-16:1) + phosphatidylcholine (1-16:0, 2-16:1) ⇌ cardiolipin (1-16:1, 2-18:1, 3-16:1, 4-16:1) + 1-acylglycerophosphocholine (16:0)  (mitochondrial membrane)
   Genes: TAZ1

1412. MLCL (2-18:1, 3-16:1, 4-16:1):PC (1-16:1, 2-16:1) acyltransferase, mitochondrial membrane
   monolysocardiolipin (2-18:1, 3-16:1, 4-16:1) + phosphatidylcholine (1-16:1, 2-16:1) ⇌ cardiolipin (1-16:1, 2-18:1, 3-16:1, 4-16:1) + 1-acylglycerophosphocholine (16:1)  (mitochondrial membrane)
   Genes: TAZ1

1413. MLCL (2-18:1, 3-16:1, 4-16:1):PC (1-18:0, 2-16:1) acyltransferase, mitochondrial membrane
   monolysocardiolipin (2-18:1, 3-16:1, 4-16:1) + phosphatidylcholine (1-18:0, 2-16:1) ⇌ cardiolipin (1-16:1, 2-18:1, 3-16:1, 4-16:1) + 1-acylglycerophosphocholine (18:0)  (mitochondrial membrane)
   Genes: TAZ1